One subsystem of Lactobacillus sanfranciscensis TMW 1.1304 (Tjmoutinho/Lactobacillus), a genome-scale metabolic model of Fructilactobacillus sanfranciscensis TMW 1.1304: 7 reactions and 6 genes.
The model file names no subsystems; reactions are grouped by the subsystem or pathway that their identifiers have in BiGG, VMH, KEGG or MetaCyc, so a group may be only a fragment of its pathway.

1. UTP:D-Tagatose 6-phosphate 1-phosphotransferase, EC 2.7.1.11
   UTP + D-Tagatose 6-phosphate <-> UDP + H+ + D-Tagatose 1,6-biphosphate  (cytosol)
   Genes: 714313_._3_._peg_._1130 or 714313_._3_._peg_._818

2. CTP:D-Tagatose 6-phosphate 1-phosphotransferase, EC 2.7.1.11
   CTP + D-Tagatose 6-phosphate <-> H+ + CDP + D-Tagatose 1,6-biphosphate  (cytosol)
   Genes: 714313_._3_._peg_._1130 or 714313_._3_._peg_._818

3. ATP:D-tagatose-6-phosphate 1-phosphotransferase, EC 2.7.1.11, 2.7.1.144, 2.7.1.56
   ATP + D-Tagatose 6-phosphate <-> ADP + H+ + D-Tagatose 1,6-biphosphate  (cytosol)
   Genes: 714313_._3_._peg_._1130 or 714313_._3_._peg_._818

4. ITP:D-Tagatose 6-phosphate 1-phosphotransferase, EC 2.7.1.11
   ITP + D-Tagatose 6-phosphate <-> H+ + IDP + D-Tagatose 1,6-biphosphate  (cytosol)
   Genes: 714313_._3_._peg_._1130 or 714313_._3_._peg_._818

5. UDPglucose 4-epimerase, EC 5.1.3.2
   UDP-glucose <-> UDP-galactose  (cytosol)
   Genes: 714313_._3_._peg_._1209

6. UDP-D-galactopyranose furanomutase, EC 5.4.99.9
   UDP-galactose <-> UDP-D-galacto-1,4-furanose  (cytosol)
   Genes: 714313_._3_._peg_._1234 or 714313_._3_._peg_._1240

7. sucrose glucohydrolase, EC 3.2.1.10, 3.2.1.20, 3.2.1.48
   H2O + Sucrose -> D-Glucose + D-Fructose  (cytosol)
   Genes: 714313_._3_._peg_._168

Subsystem: Galactose metabolism